# Pyruvate metabolism - Escherichia coli K-12 MG1655
KEGG pathway eco00620
Organism: Escherichia coli K-12 MG1655 (Prokaryotes > Bacteria > Enterobacteria > Escherichia)
Class: Metabolism > Carbohydrate metabolism

Pyruvate oxidation, pyruvate => acetyl-CoA (module M00307, complete in this genome)
(1) Pyruvate + Thiamin diphosphate => 2-(alpha-Hydroxyethyl)thiamine diphosphate. Pyruvate + Thiamin diphosphate <=> 2-(alpha-Hydroxyethyl)thiamine diphosphate + CO2 (R00014, EC 1.2.4.1). Catalysed by pyruvate dehydrogenase E1 component: aceE (b0114).
(2) 2-(alpha-Hydroxyethyl)thiamine diphosphate + Enzyme N6-(lipoyl)lysine <=> [Dihydrolipoyllysine-residue acetyltransferase] S-acetyldihydrolipoyllysine + Thiamin diphosphate (R03270, EC 1.2.4.1). Catalysed by pyruvate dehydrogenase E1 component: aceE.
(3) [Dihydrolipoyllysine-residue acetyltransferase] S-acetyldihydrolipoyllysine <=> Acetyl-CoA + Enzyme N6-(dihydrolipoyl)lysine. Acetyl-CoA + Enzyme N6-(dihydrolipoyl)lysine <=> CoA + [Dihydrolipoyllysine-residue acetyltransferase] S-acetyldihydrolipoyllysine (R02569, EC 2.3.1.12). Catalysed by pyruvate dehydrogenase E2 component (dihydrolipoyllysine-residue acetyltransferase): aceF (b0115).
  Alternative to steps 1-3: Pyruvate => Acetyl-CoA. Pyruvate + CoA + NAD+ <=> Acetyl-CoA + CO2 + NADH + H+ (R00209, EC 1.2.1.104). Catalysed by pyruvate dehydrogenase E1 component: aceE; dihydrolipoyl dehydrogenase: lpd (b0116); pyruvate dehydrogenase E2 component (dihydrolipoyllysine-residue acetyltransferase): aceF. Alternatively: 2 Reduced ferredoxin + Acetyl-CoA + CO2 + 2 H+ <=> 2 Oxidized ferredoxin + Pyruvate + CoA (R01196, EC 1.2.7.1). Catalysed by pyruvate-ferredoxin/flavodoxin oxidoreductase: ydbK (b1378). Alternatively: Pyruvate + CoA + Oxidized flavodoxin <=> Acetyl-CoA + CO2 + Reduced flavodoxin (R10866, EC 1.2.8.1). Catalysed by pyruvate-ferredoxin/flavodoxin oxidoreductase: ydbK.
(4) Enzyme N6-(dihydrolipoyl)lysine <=> Enzyme N6-(lipoyl)lysine. Enzyme N6-(dihydrolipoyl)lysine + NAD+ <=> Enzyme N6-(lipoyl)lysine + NADH + H+ (R07618, EC 1.8.1.4). Catalysed by dihydrolipoyl dehydrogenase: lpd.

Phosphate acetyltransferase-acetate kinase pathway, acetyl-CoA => acetate (module M00579, complete in this genome)
(1) Acetyl-CoA <=> Acetyl phosphate. Acetyl-CoA + Orthophosphate <=> CoA + Acetyl phosphate (R00230, EC 2.3.1.8). Catalysed by phosphotransacetylase: eutD (b2458); phosphate acetyltransferase: pta (b2297).
(2) Acetyl phosphate <=> Acetate. ATP + Acetate <=> ADP + Acetyl phosphate (R00315, EC 2.7.2.1). Catalysed by acetate kinase: ackA (b2296).

CAM (Crassulacean acid metabolism), dark (module M00168, complete in this genome)
(1) Phosphoenolpyruvate + CO2 => Oxaloacetate. Orthophosphate + Oxaloacetate <=> H2O + Phosphoenolpyruvate + CO2 (R00345, EC 4.1.1.31). Catalysed by phosphoenolpyruvate carboxylase: ppc (b3956).
(2) Oxaloacetate <=> (S)-Malate. (S)-Malate + NAD+ <=> Oxaloacetate + NADH + H+ (R00342, EC 1.1.1.37). Catalysed by malate dehydrogenase: mdh (b3236).

Further reactions
  (S)-Malate <=> Pyruvate + CO2. (S)-Malate + NADP+ <=> Pyruvate + CO2 + NADPH + H+ (R00216, EC 1.1.1.40). Catalysed by malate dehydrogenase (oxaloacetate-decarboxylating)(NADP+): maeB (b2463).
  Pyruvate <=> Phosphoenolpyruvate. ATP + Pyruvate + H2O <=> AMP + Phosphoenolpyruvate + Orthophosphate (R00199, EC 2.7.9.2). Catalysed by pyruvate, water dikinase: ppsA (b1702).
  Phosphoenolpyruvate => Pyruvate. ATP + Pyruvate <=> ADP + Phosphoenolpyruvate (R00200, EC 2.7.1.40). Catalysed by pyruvate kinase: pykF (b1676), pykA (b1854).
  Acetyl phosphate => Acetate. Acetyl phosphate + H2O <=> Acetate + Orthophosphate (R00317, EC 3.6.1.7). Catalysed by acylphosphatase: yccX (b0968).
  Acetyl-CoA + Formate <=> Pyruvate. Acetyl-CoA + Formate <=> CoA + Pyruvate (R00212, EC 2.3.1.54). Catalysed by formate C-acetyltransferase: pflB (b0903), tdcE (b3114).
  Acetate <=> Acetyl adenylate. ATP + Acetate <=> Diphosphate + Acetyl adenylate (R00316, EC 6.2.1.1). Catalysed by acetyl-CoA synthetase: acs (b4069).
  Acetyl adenylate <=> Acetyl-CoA. Acetyl adenylate + CoA <=> AMP + Acetyl-CoA (R00236, EC 6.2.1.1). Catalysed by acetyl-CoA synthetase: acs.
  Acetyl-CoA => Acetoacetyl-CoA. 2 Acetyl-CoA <=> CoA + Acetoacetyl-CoA (R00238, EC 2.3.1.9). Catalysed by acetyl-CoA C-acetyltransferase: atoB (b2224), yqeF (b2844).
  Acetyl-CoA => (S)-Malate. (S)-Malate + CoA <=> Acetyl-CoA + H2O + Glyoxylate (R00472, EC 2.3.3.9). Catalysed by malate synthase: glcB (b2976), aceB (b4014).
  (S)-Malate <=> Pyruvate. (S)-Malate + NAD+ <=> Pyruvate + CO2 + NADH + H+ (R00214, EC 1.1.1.38). Catalysed by malate dehydrogenase (oxaloacetate-decarboxylating): maeA (b1479).
  Pyruvate => Acetate. Pyruvate + Ubiquinone + H2O <=> Acetate + Ubiquinol + CO2 (R03145, EC 1.2.5.1). Catalysed by pyruvate dehydrogenase (quinone): poxB (b0871).
  Acetyl-CoA => Malonyl-CoA. ATP + Acetyl-CoA + HCO3- <=> ADP + Orthophosphate + Malonyl-CoA (R00742, EC 6.4.1.2). Catalysed by acetyl-CoA carboxylase, biotin carboxylase subunit: accC (b3256); acetyl-CoA carboxylase carboxyl transferase subunit alpha: accA (b0185); acetyl-CoA carboxylase carboxyl transferase subunit beta: accD (b2316); acetyl-CoA carboxylase biotin carboxyl carrier protein: accB (b3255).
  Acetyl-CoA => alpha-Isopropylmalate. alpha-Isopropylmalate + CoA <=> Acetyl-CoA + 3-Methyl-2-oxobutanoic acid + H2O (R01213, EC 2.3.3.13). Catalysed by 2-isopropylmalate synthase: leuA (b0074).
  Pyruvate <=> (R)-Lactate. (R)-Lactate + Quinone <=> Pyruvate + Hydroquinone (R11591, EC 1.1.5.12). Catalysed by D-lactate dehydrogenase (quinone): dld (b2133).
  (R)-Lactate <=> Pyruvate. (R)-Lactate + NAD+ <=> Pyruvate + NADH + H+ (R00704, EC 1.1.1.28). Catalysed by D-lactate dehydrogenase (quinone): dld; D-lactate dehydrogenase: ldhA (b1380).
  Oxaloacetate <=> Phosphoenolpyruvate. ATP + Oxaloacetate <=> ADP + Phosphoenolpyruvate + CO2 (R00341, EC 4.1.1.49). Catalysed by phosphoenolpyruvate carboxykinase (ATP): pck (b3403).
  Phosphoenolpyruvate => Pyruvate. Nucleoside triphosphate + Pyruvate <=> NDP + Phosphoenolpyruvate (R02320, EC 2.7.1.40). Catalysed by pyruvate kinase: pykF, pykA.
  (S)-Malate <=> Fumarate. (S)-Malate <=> Fumarate + H2O (R01082, EC 4.2.1.2). Catalysed by fumarate hydratase D: fumD (b1675); fumarate hydratase, class I: fumA (b1612), fumB (b4122); fumarate hydratase, class II: fumC (b1611); fumarate hydratase E: fumE (b2929).
  Fumarate => Succinate. Quinone + Succinate <=> Hydroquinone + Fumarate (R02164, EC 1.3.5.1). Catalysed by succinate dehydrogenase flavoprotein subunit: frdA (b4154); succinate dehydrogenase iron-sulfur subunit: frdB (b4153); succinate dehydrogenase subunit C: frdC (b4152); succinate dehydrogenase subunit D: frdD (b4151).
  (S)-Malate <=> Oxaloacetate. (S)-Malate + FAD <=> Oxaloacetate + FADH2 (R01257, EC 1.1.5.4). Catalysed by malate dehydrogenase (quinone): mqo (b2210).
  (S)-Lactate => Pyruvate. (S)-Lactate + 2 Ferricytochrome c <=> Pyruvate + 2 Ferrocytochrome c + 2 H+ (R00196, EC 1.1.2.3). Catalysed by L-lactate dehydrogenase (cytochrome): lldD (b3605).
  Ethanol <=> Acetaldehyde. Ethanol + NADP+ <=> Acetaldehyde + NADPH + H+ (R00746, EC 1.1.1.2). Catalysed by alcohol/geraniol dehydrogenase (NADP+): ahr (b4269); alcohol dehydrogenase (NADP+): yahK (b0325).
  Acetaldehyde <=> Acetyl-CoA. Acetaldehyde + CoA + NAD+ <=> Acetyl-CoA + NADH + H+ (R00228, EC 1.2.1.10). Catalysed by aldehyde dehydrogenase: eutE (b2455); acetaldehyde dehydrogenase / alcohol dehydrogenase: adhE (b1241); acetaldehyde dehydrogenase: mhpF (b0351).
  Acetaldehyde <=> Acetate. Acetaldehyde + NADP+ + H2O <=> Acetate + NADPH + H+ (R00711, EC 1.2.1.-). Catalysed by aldehyde dehydrogenase: aldB (b3588).
  Ethanol <=> Acetaldehyde. Ethanol + NAD+ <=> Acetaldehyde + NADH + H+ (R00754, EC 1.1.1.1). Catalysed by S-(hydroxymethyl)glutathione dehydrogenase / alcohol dehydrogenase: frmA (b0356); alcohol dehydrogenase: eutG (b2453); acetaldehyde dehydrogenase / alcohol dehydrogenase: adhE; alcohol dehydrogenase, propanol-preferring: adhP (b1478); alcohol dehydrogenase: yiaY (b3589).
  (R)-S-Lactoylglutathione => (R)-Lactate. (R)-S-Lactoylglutathione + H2O <=> Glutathione + (R)-Lactate (R01736, EC 3.1.2.6). Catalysed by hydroxyacylglutathione hydrolase: gloB (b0212), gloC (b0927).
  (R)-Lactaldehyde <=> Methylglyoxal. (R)-Lactaldehyde + NAD+ <=> Methylglyoxal + NADH + H+ (R02527, EC 1.1.1.79). Catalysed by glyoxylate/hydroxypyruvate reductase: ghrA (b1033).
  Methylglyoxal => Pyruvate. Methylglyoxal + NAD+ + H2O <=> Pyruvate + NADH + H+ (R00203, EC 1.2.1.22). Catalysed by lactaldehyde dehydrogenase / glycolaldehyde dehydrogenase: aldA (b1415).
  (S)-Lactaldehyde => (S)-Lactate. (S)-Lactaldehyde + NAD+ + H2O <=> (S)-Lactate + NADH + H+ (R01446, EC 1.2.1.22). Catalysed by lactaldehyde dehydrogenase / glycolaldehyde dehydrogenase: aldA.
  Methylglyoxal => (R)-Lactate. (R)-Lactate <=> Methylglyoxal + H2O (R09796, EC 4.2.1.130). Catalysed by D-lactate dehydratase / protein deglycase: hchA (b1967).
  (R)-S-Lactoylglutathione <=> Methylglyoxal. (R)-S-Lactoylglutathione <=> Glutathione + Methylglyoxal (R02530, EC 4.4.1.5). Catalysed by lactoylglutathione lyase: gloA (b1651).

Other genes on the map
  ghrB (b3553): glyoxylate reductase [K00090; EC 1.1.1.79, 1.1.1.81, 1.1.1.215]
  ycgM (b1180): putative isomerase/hydrolase [K29029; EC 5.3.2.2]

Compounds on the reference map, across all species
Pyruvate; Acetyl-CoA; Acetate; Oxaloacetate; Succinate; Formate; Thiamin diphosphate; Phosphoenolpyruvate; Malonyl-CoA; Acetaldehyde; Fumarate; (S)-Malate; (S)-Lactate; Acetyl phosphate; (R)-Lactate; Acetoacetyl-CoA; (S)-Lactaldehyde; Ethanol; Methylglyoxal; (R)-Lactaldehyde; (R)-2-Hydroxybutane-1,2,4-tricarboxylate; (R)-2-Ethylmalate; alpha-Isopropylmalate; Acetylenedicarboxylate; (R)-S-Lactoylglutathione; 2-Hydroxyethylenedicarboxylate; 2-(alpha-Hydroxyethyl)thiamine diphosphate; Acetyl adenylate; 2-Propylmalate; Enzyme N6-(lipoyl)lysine; Enzyme N6-(dihydrolipoyl)lysine; [Dihydrolipoyllysine-residue acetyltransferase] S-acetyldihydrolipoyllysine

Modules complete in this genome
  Phosphate acetyltransferase-acetate kinase pathway, acetyl-CoA => acetate (M00579)
  CAM (Crassulacean acid metabolism), dark (M00168)
  Pyruvate oxidation, pyruvate => acetyl-CoA (M00307)

Related pathways
  Glycolysis / Gluconeogenesis; Citrate cycle (TCA cycle); Fatty acid biosynthesis; Alanine, aspartate and glutamate metabolism; Glycine, serine and threonine metabolism; Valine, leucine and isoleucine biosynthesis; Lysine biosynthesis; Glyoxylate and dicarboxylate metabolism; Propanoate metabolism; Butanoate metabolism; Nicotinate and nicotinamide metabolism

References
  Nishizuka Y et al. [Cellular Functions and Metabolic Maps] (In Japanese) Tokyo Kagaku Dojin (1997)
